AGORA2 Pseudomonas aeruginosa E2: Sulfur metabolism
Organism: Pseudomonas aeruginosa E2
14 reactions and 40 genes.
Reactions are grouped by the subsystem they have in other AGORA2 strains.

1. Adenosine phosphosulfate reductase (Menaquinol), EC 1.8.4.8
   Menaquinol 8 + Phosphoadenosine phosphosulfate -> 2 H+ + Menaquinone 8 + adenosine 3,5-bismonophosphate(4-) + Sulfite  (cytoplasm)
   Genes: 1163395.3.3249_12.peg

2. AMP,sulfite:(FAD) oxidoreductase, EC 1.8.99.2
   AMP + FAD + 2 H+ + Sulfite <-> 5-adenylyl sulfate(2-) + FADH2  (cytoplasm)
   Genes: P998_RS16695 and P998_RS16700
   MetaNetX MNXR85785

3. sulfite reductase (NADPH2), EC 1.8.1.2
   5 H+ + 3 NADPH + Sulfite -> 3 H2O + Hydrogen sulfide + 3 NADP+  (cytoplasm)
   Genes: 1163395.3.3160_14.peg or 1163395.3.775_14.peg

4. Thiosulfate thiol sulfurtransferase
   2 Reduced glutathione + thiosulfate(2-) <-> Oxidized glutathione + Hydrogen sulfide + Sulfite  (cytoplasm)
   Genes: WP_003098634.1 or P998_RS18030 or P998_RS24320 or P998_RS13165
   MetaNetX MNXR84885

5. Thiosulfate Sulfurtransferase, EC 2.8.1.1
   hydrogen cyanide + thiosulfate(2-) <-> H+ + Sulfite + thiocyanate  (cytoplasm)
   Genes: P998_RS28835
   MetaNetX MNXR68599

6. thiol-containing-reductant:hydroperoxide oxidoreductase
   2 Aryl thiol + Hydroperoxide <-> H2O + alcohol + Oxidized thiol-containing reductant (R-S-S-R)  (cytoplasm)
   Genes: WP_003083605.1 or P998_RS17435 or WP_003120646.1 or WP_003121089.1

7. 2-mercaptoethanesulfonate,acetoacetate:NADP+ oxidoreductase
   Acetoacetate + Coenzyme M + NADP+ <-> CO2 + NADPH + 2-(2-Oxopropylthio)ethanesulfonate  (cytoplasm)
   Genes: WP_003114229.1 or WP_003090421.1

8. S-Methyl-3-phospho-1-thio-D-glycerate phosphohydrolase
   H2O + S-Methyl-3-phospho-1-thio-D-glycerate <-> H+ + S-Methyl-1-thio-D-glycerate + phosphate  (cytoplasm)
   Genes: P998_RS28740 or P998_RS31445 or WP_003111503.1 or WP_003142792.1

9. Sulfoacetaldehyde acetyltransferase, EC 2.3.3.15
   phosphate + Sulfoacetaldehyde -> Acetyl phosphate + H+ + Sulfite  (cytoplasm)
   Genes: P998_RS24410

10. Sulfate adenyltransferase, EC 2.7.7.4
   ATP + GTP + H2O + sulfate -> 5-adenylyl sulfate(2-) + GDP + phosphate + Diphosphate  (cytoplasm)
   Genes: P998_RS32615 and (P998_RS32620 or WP_003094311.1)
   MetaNetX MNXR69878

11. Taurine dioxygenase, EC 1.14.11.17
   2-Oxoglutarate + O2 + Taurine -> Aminoacetaldehyde + CO2 + H+ + Sulfite + Succinate  (cytoplasm)
   Genes: P998_RS16635 or P998_RS08320
   MetaNetX MNXR69939

12. FMN-dependent monooxygenase taurine
   Reduced FMN + O2 + Taurine -> Aminoacetaldehyde + FMN + H2O + H+ + Sulfite  (cytoplasm)
   Genes: P998_RS15045 or WP_010791759.1 or P998_RS10715 or WP_003144040.1 or P998_RS15055 or WP_003091910.1 or P998_RS16410
   MetaNetX MNXR82821

13. AMP,sulfite:thioredoxin-disulfide oxidoreductase(adenosine-5-phosphosulfate-forming), EC 1.8.4.10
   H2O + Phosphoadenosine phosphosulfate + Reduced thioredoxin -> AMP + 2 H+ + phosphate + Sulfite + Oxidized thioredoxin  (cytoplasm)
   Genes: P998_RS19585 and P998_RS19585
   MetaNetX MNXR81713

14. Thioredoxin reductase (EC 1.8.1.9)
   H+ + NADPH + Oxidized thioredoxin <-> NADP+ + Reduced thioredoxin  (cytoplasm)
   Genes: P998_RS07145 or WP_003146250.1 or P998_RS14520 or P998_RS24035 or P998_RS14960 or WP_003093553.1
   MetaNetX MNXR84310